L_acidophilus_NCFM (cumbof/muODE): D-sorbitol degradation I
Organism: an organism or community that the file does not name
3 reactions.

- ATP + D-Fructose => H+ + ADP + D-fructose-6-phosphate in the cytosol. ATP:D-fructose 6-phosphotransferase (EC 2.7.1.4), no gene assigned.
- ATP + D-Fructose => H+ + ADP + 6-O-phosphonato-beta-D-fructofuranose in the cytosol. ATP:D-fructose 6-phosphotransferase (EC 2.7.1.4), no gene assigned.
- ATP + FRUCTOSE => H+ + ADP + 6-O-phosphonato-beta-D-fructofuranose in the cytosol. ATP:D-fructose 6-phosphotransferase (EC 2.7.1.4), no gene assigned.